Sulfur cycle - Kitasatospora cathayae
KEGG pathway kch01320
Organism: Kitasatospora cathayae (Prokaryotes > Bacteria > Actinomycetota > Kitasatospora)
Derived from the reference map by orthology, which does not show that the pathway is active here.
Only part of this genome's gene assignments is listed here.
Class: Pathway map

## Assimilatory sulfate reduction, sulfate => H2S (module M00176, complete in this genome)
1) Sulfate => Adenylyl sulfate. ATP + Sulfate <=> Diphosphate + Adenylyl sulfate (R00529, EC 2.7.7.4). Catalysed by sulfate adenylyltransferase subunit 2: cysD (O1G21_28820).
2) Adenylyl sulfate => 3'-Phosphoadenylyl sulfate. ATP + Adenylyl sulfate <=> ADP + 3'-Phosphoadenylyl sulfate (R00509, EC 2.7.1.25). Catalysed by adenylylsulfate kinase: cysC (O1G21_28825).
3) 3'-Phosphoadenylyl sulfate => Sulfite. Reaction R02021.
4) Sulfite => Hydrogen sulfide. Reaction R00858 or R00859.

## Modules complete in this genome
- Assimilatory sulfate reduction, sulfate => H2S (M00176)
